Folate biosynthesis in Bifidobacterium longum NCC2705
Subsystem of Bifidobacterium_longum_NCC2705_SEED_model (dengxiao01/model_contorl), a genome-scale metabolic model of Bifidobacterium longum NCC2705. It holds 4 reactions and 4 genes.
The model file names no subsystems; reactions are grouped by the subsystem or pathway that their identifiers have in BiGG, VMH, KEGG or MetaCyc, so a group may be only a fragment of its pathway.

1. mnxr140386c3, EC 2.5.1.15
   4-aminobenzoate + 6-hydroxymethyl-7,8-dihydropterin <-> 7,8-dihydropteroate + H2O  (cytoplasm)
   Genes: peg.1602

2. mnxr144502c3, EC 6.3.2.17
   (6S)-5,6,7,8-tetrahydrofolate + 2 H(+) + ATP + L-glutamate -> tetrahydrofolyl-poly(glutamic acid) macromolecule + ADP + phosphate  (cytoplasm)
   Genes: peg.1284

3. mnxr151401c3, EC 4.1.2.25
   6-hydroxymethyl-7,8-dihydropterin + glycolaldehyde <-> 7,8-dihydroneopterin  (cytoplasm)
   Genes: peg.1603

4. mnxr189541c3, EC 3.5.4.16
   2,5-diamino-6-ribosylamino-4(3H)pyrimidinone 5'-triphosphate + H(+) + formate <-> Formamidopyrimidine nucleoside triphosphate + H2O  (cytoplasm)
   Genes: peg.1601